One subsystem of Streptomyces coelicolor A3(2) (jmcamza/biotech-strains-gems), a genome-scale metabolic model of Streptomyces coelicolor: 5 reactions and 2 genes.
The model file names no subsystems; reactions are grouped by the subsystem or pathway that their identifiers have in BiGG, VMH, KEGG or MetaCyc, so a group may be only a fragment of its pathway.

reaction | equation | compartment | EC | gene rule | PMID
DCPDPS | Farnesyl diphosphate + 7 Isopentenyl diphosphate => 7 Diphosphate + (E,E,E,E,E,E,E,Z,Z) Decaprenyl diphosphate | cytosol | - | - | -
UDPDPS2 | Isopentenyl diphosphate + (E,E,E,E,E,E,E,Z,Z) Decaprenyl diphosphate => Diphosphate + Undecaprenyl diphosphate | cytosol | - | NP_626749.1 | -
Decaprenyl synthase | Farnesyl diphosphate + 7 Isopentenyl diphosphate => 7 Diphosphate + All trans Decaprenyl diphosphate | cytosol | 2.5.1.91 | - | -
Undecaprenyl-diphosphate synthase | Isopentenyl diphosphate + All trans Decaprenyl diphosphate => Diphosphate + Undecaprenyl diphosphate | cytosol | - | NP_626749.1 | -
2C-methyl-D-erythritol 2,4 cyclodiphosphate dehydratase | 2-C-methyl-D-erythritol 2,4-cyclodiphosphate + H+ => 1-hydroxy-2-methyl-2-(E)-butenyl 4-diphosphate + H2O | cytosol | - | NP_629824.1 | -

Subsystem: Polyprenyl Metabolism